One subsystem of Path2Models BMID000000141180, a genome-scale metabolic model of Spirochaeta coccoides (strain ATCC BAA-1237 / DSM 17374 / SPN1): 2 reactions and 1 gene.
The model assigns no subsystems; reactions are grouped by the KEGG pathway of their KEGG reaction, so a group may be only a fragment of its pathway. Arrows are two-way because the pipeline did not curate directions.

- H2O + MNXM9280 ⇌ N-acetyl-D-galactosamine + MNXM9325 in the intracellular. R07809_c (EC 3.2.1.52), encoded by Spico_0897.
- H2O + MNXM7904 ⇌ N-acetyl-D-galactosamine + MNXM9325 in the intracellular. R07810_c (EC 3.2.1.52), encoded by Spico_0897.

Subsystem: Glycosaminoglycan degradation